Reactions with no subsystem in an organism or community that the file does not name
Subsystem of bin_101 (hariszaf/microbetag), a genome-scale metabolic model of an organism or community that the file does not name. It holds 191 reactions and 6 genes.

reaction | equation | compartment | EC | gene rule | PMID
ALCDpp: Alcohol dehydrogenase  forward rxn  ethanol   acetaldehyde | Ethanol + Pyrroloquinoline-quinone -> Acetaldehyde + Reduced pyrroloquinoline-quinone | periplasm | - | - | -
CTPS1_2: CTP synthase (NH3) | ATP + Ammonia + UTP -> ADP + CTP + H+ + Phosphate | cytosol | - | bin_101_peg_426 | -
Growth: Biomass reaction | 0.000223 10-Formyltetrahydrofolate + 0.513689 L-Alanine + 0.000223 S-Adenosyl-L-methionine + 0.295792 L-Arginine + 0.241055 L-Asparagine + 0.241055 L-Aspartate + 54.1248 ATP + 0.005205 Calcium + 0.005205 Chloride + 0.000576 CoA + 0.0001 Co2+ + 0.133508 CTP + 0.000709 Copper + 0.09158 L-Cysteine + 0.026166 DATP + 0.027017 DCTP + 0.027017 DGTP + 0.026166 DTTP + 0.000223 FAD + 0.006715 Fe2+ + 0.007808 Iron (Fe3+) + 0.26316 L-Glutamine + 0.26316 L-Glutamate + 0.612638 Glycine + 0.215096 GTP + 48.6015 H2O + 0.094738 L-Histidine + 0.290529 L-Isoleucine + 0.195193 Potassium + 0.450531 L-Leucine + 0.343161 L-Lysine + 0.153686 L-Methionine + 0.008675 Magnesium + 0.000223 5,10-Methylenetetrahydrofolate + 0.000691 Manganese + 0.0001 Menaquinol 8 + 0.001831 NAD+ + 0.000447 NADP+ + 0.185265 L-Phenylalanine + 0.221055 L-Proline + 0.000223 Pyridoxal 5'-phosphate + 0.000223 Riboflavin C17H20N4O6 + 0.215792 L-Serine + 0.004338 Sulfate + 0.000223 5,6,7,8-Tetrahydrofolate + 0.000223 Thiamine diphosphate + 0.253687 L-Threonine + 0.056843 L-Tryptophan + 0.137896 L-Tyrosine + 0.1 Undecaprenyl-diphospho-N-acetylmuramoyl-(N-acetylglucosamine)-L-ala-D-glu-meso-2,6-diaminopimeloyl-D-ala-D-ala + 0.144104 UTP + 0.423162 L-Valine + 0.000341 Zinc -> 53.95 ADP + 53.95 H+ + 53.9457 Phosphate + 0.773903 Diphosphate | cytosol | - | - | -
NOX: NADH oxidase | H+ + NADH + O2 -> Hydrogen peroxide + NAD+ | cytosol | 1.6.3.1, 1.6.3.3 | bin_101_peg_1591 and bin_101_peg_1592 | -
ORNCD_1: Ornithine cyclodeaminase | L Ornithine -> H+ + Ammonia + L-Proline | cytosol | - | bin_101_peg_990 | -
aratry1: Aromatic amino acid aminotransferase tryptophan | 4-Methyl-2-oxopentanoate + L-Tryptophan <-> Indolepyruvate + L-Leucine | cytosol | - | - | -
EX_26dap__M_e: Meso-2,6-Diaminoheptanedioate exchange | Meso-2,6-Diaminoheptanedioate <-> | extracellular space | - | - | -
EX_2ddglcn_e: 2-Dehydro-3-deoxy-D-gluconate exchange | 2-Dehydro-3-deoxy-D-gluconate <-> | extracellular space | - | - | -
EX_3amp_e: 3'-AMP exchange | 3 AMP <-> | extracellular space | - | - | -
EX_3cmp_e: 3'-cmp exchange | 3 CMP <-> | extracellular space | - | - | -
EX_3oxoadp_e: EX 3oxoadp LPAREN e RPAREN | 3-Oxoadipate <-> | extracellular space | - | - | -
EX_4abut_e: 4-Aminobutanoate exchange | 4-Aminobutanoate <-> | extracellular space | - | - | -
EX_4abutn_e: Exchange of 4-ammoniobutanal | 4-Aminobutanal <-> | extracellular space | - | - | -
EX_4hphac_e: 4 hydroxyphenylacetate exchange | 4-Hydroxyphenylacetate <-> | extracellular space | - | - | -
EX_4hpro_LT_e: Exchange reaction for hydroxy proline | Trans 4 Hydroxy L proline <-> | extracellular space | - | - | -
EX_5mdru1p_e | 5-Methylthio-5-deoxy-D-ribulose 1-phosphate <-> | extracellular space | - | - | -
EX_5mtr_e: 5-Methylthio-D-ribose exchange | 5-Methylthio-D-ribose <-> | extracellular space | - | - | -
EX_LalaDgluMdap_e: L-alanine-D-glutamate-meso-2,6-diaminoheptanedioate exchange | L-alanine-D-glutamate-meso-2,6-diaminoheptanedioate <-> | extracellular space | - | - | -
EX_LalaLglu_e: L-alanine-L-glutamate exchange | L-alanine-L-glutamate <-> | extracellular space | - | - | -
EX_Lcyst_e: L-Cysteate exchange | L-Cysteate <-> | extracellular space | - | - | -
EX_R3hdec4e_e: R  3 Hydroxy 4Z decenic acid exchange | 3 Hydroxy 4Z decenic acid <-> | extracellular space | - | - | -
EX_R_3hdcaa_e: R  3 hydroxydecanoic acid exchange | 3 hydroxydecanoic acid <-> | extracellular space | - | - | -
EX_abg4_e | 4-aminobenzoate-glutamate <-> | extracellular space | - | - | -
EX_ac_e: Acetate exchange | Acetate <-> | extracellular space | - | - | -
EX_acald_e: Acetaldehyde exchange | Acetaldehyde <-> | extracellular space | - | - | -
EX_acglu_e: Exchange of N-Acetyl-L-Glutamate | N-Acetyl-L-glutamate <-> | extracellular space | - | - | -
EX_acnam_e: N-Acetylneuraminate exchange | N-Acetylneuraminate <-> | extracellular space | - | - | -
EX_actn__R_e: EX actn R LPAREN e RPAREN | R Acetoin <-> | extracellular space | - | - | -
EX_ad_e: EX ad LPAREN e RPAREN | Acetamide <-> | extracellular space | - | - | -
EX_agm_e: Agmatine exchange | Agmatine <-> | extracellular space | - | - | -
EX_ala_L_asp__L_e: Ala L asp L exchange | Ala L asp L <-> | extracellular space | - | - | -
EX_ala_L_glu__L_e: Ala L glu L exchange | Ala L glu L <-> | extracellular space | - | - | -
EX_ala_L_thr__L_e | Ala-L-Thr-L <-> | extracellular space | - | - | -
EX_ala__D_e: D-Alanine exchange | D-Alanine <-> | extracellular space | - | - | -
EX_ala__L_e: L-Alanine exchange | L-Alanine <-> | extracellular space | - | - | -
EX_ala_gln_e: Ala-gln exchange | Ala-Gln <-> | extracellular space | - | - | -
EX_ala_his_e: Ala-His exchange | Ala-His <-> | extracellular space | - | - | -
EX_ala_leu_e: Ala-leu exchange | Ala-Leu <-> | extracellular space | - | - | -
EX_alaala_e: D-Alanyl-D-alanine exchange | D-Alanyl-D-alanine <-> | extracellular space | - | - | -
EX_alagly_e: L-alanylglycine exchange | L-alanylglycine <-> | extracellular space | - | - | -
EX_anhgm_e: N-Acetyl-D-glucosamine(anhydrous)N-Acetylmuramic acid exchange | N-Acetyl-D-glucosamine(anhydrous)N-Acetylmuramic acid <-> | extracellular space | - | - | -
EX_arab__L_e: L-Arabinose exchange | L-Arabinose <-> | extracellular space | - | - | -
EX_arg__L_e: L-Arginine exchange | L-Arginine <-> | extracellular space | - | - | -
EX_asn__L_e: L-Asparagine exchange | L-Asparagine <-> | extracellular space | - | - | -
EX_asp__L_e: L-Aspartate exchange | L-Aspartate <-> | extracellular space | - | - | -
EX_bz_e: Benzoate exchange | Benzoate <-> | extracellular space | - | - | -
EX_ca2_e: Calcium exchange | Calcium <-> | extracellular space | 3.6.3.8 | - | -
EX_cellb_e: Cellobiose exchange | Cellobiose <-> | extracellular space | - | - | -
EX_cgly_e: Cys-Gly exchange | Cys Gly <-> | extracellular space | - | - | -
EX_ch4s_e: EX ch4s LPAREN e RPAREN | Methanethiol <-> | extracellular space | - | - | -
EX_chol_e: Choline exchange | Choline <-> | extracellular space | - | - | -
EX_chols_e: EX chols LPAREN e RPAREN | Choline sulfate <-> | extracellular space | - | - | -
EX_chor_e: Chorismate exchange | Chorismate <-> | extracellular space | - | - | -
EX_cit_e: Citrate exchange | Citrate <-> | extracellular space | - | - | -
EX_cl_e: Chloride exchange | Chloride <-> | extracellular space | - | - | -
EX_co2_e: CO2 exchange | CO2 <-> | extracellular space | - | - | -
EX_co_e: EX co LPAREN e RPAREN | Carbon monoxide <-> | extracellular space | - | - | -
EX_coa_e: EX coa LPAREN e RPAREN | CoA <-> | extracellular space | - | - | -
EX_cobalt2_e: Co2+ exchange | Co2+ <-> | extracellular space | - | - | -
EX_crn_e: L-Carnitine exchange | L-Carnitine <-> | extracellular space | - | - | -
EX_cu2_e: Cu2+ exchange | Copper <-> | extracellular space | - | - | -
EX_cys__L_e: L-Cysteine exchange | L-Cysteine <-> | extracellular space | - | - | -
EX_cyst__L_e: L Cystine exchange | L-Cystathionine <-> | extracellular space | - | - | -
EX_dca_e: Decanoate (n-C10:0) exchange | Decanoate (n-C10:0) <-> | extracellular space | - | - | -
EX_drib_e: Deoxy D Ribose exchange | Deoxyribose <-> | extracellular space | - | - | -
EX_f6p_e: D-fructose 6-phosphate exchange | D-Fructose 6-phosphate <-> | extracellular space | - | - | -
EX_fe2_e: Fe2+ exchange | Fe2+ <-> | extracellular space | - | - | -
EX_fe3_e: Fe3+ exchange | Iron (Fe3+) <-> | extracellular space | - | - | -
EX_fe3dcit_e: Fe(III)dicitrate exchange | Fe(III)dicitrate <-> | extracellular space | - | - | -
EX_fe3pyovd_kt_e: Ferrypyoverdine  P putida KT2440 specific  exchange | Ferrypyoverdine P putida KT2440 specific <-> | extracellular space | - | - | -
EX_fol_e: EX fol LPAREN e RPAREN | Folate <-> | extracellular space | - | - | -
EX_fuc_e | L-fuculose <-> | extracellular space | - | - | -
EX_fum_e: Fumarate exchange | Fumarate <-> | extracellular space | - | - | -
EX_gal_bD_e: Beta D-Galactose exchange | Beta D-Galactose <-> | extracellular space | - | - | -
EX_gcald_e: Glycolaldehyde exchange | Glycolaldehyde <-> | extracellular space | - | - | -
EX_glc__D_e: D-Glucose exchange | D-Glucose <-> | extracellular space | - | - | -
EX_glc__aD_e | Alpha D-glucose <-> | extracellular space | - | - | -
EX_glcn_e: D-Gluconate exchange | D-Gluconate <-> | extracellular space | - | - | -
EX_gln__L_e: L-Glutamine exchange | L-Glutamine <-> | extracellular space | - | - | -
EX_glu__L_e: L-Glutamate exchange | L-Glutamate <-> | extracellular space | - | - | -
EX_glutar_e: Glutarate exchange | Glutarate <-> | extracellular space | - | - | -
EX_gly_asn__L_e: Gly asn L exchange | Gly asn L <-> | extracellular space | - | - | -
EX_gly_asp__L_e: Gly asp L exchange | Gly asp L <-> | extracellular space | - | - | -
EX_gly_cys_e: Gly-cys exchange | Gly-Cys <-> | extracellular space | - | - | -
EX_gly_e: Glycine exchange | Glycine <-> | extracellular space | - | - | -
EX_gly_gln_e | Gly-Gln <-> | extracellular space | - | - | -
EX_gly_glu__L_e: Gly glu L exchange | Gly glu L <-> | extracellular space | - | - | -
EX_gly_leu_e | Gly-Leu <-> | extracellular space | - | - | -
EX_gly_met_e: Gly-met exchange | Gly-Met <-> | extracellular space | - | - | -
EX_gly_phe_e: Gly-Phe exchange | Gly-Phe <-> | extracellular space | - | - | -
EX_gly_pro__L_e: Gly pro L exchange | Gly pro L C7H12N2O3 <-> | extracellular space | - | - | -
EX_gly_tyr_e: Gly-tyr exchange | Gly-Tyr <-> | extracellular space | - | - | -
EX_glyb_e: Glycine betaine exchange | Glycine betaine <-> | extracellular space | - | - | -
EX_glyc3p_e: Glycerol 3-phosphate exchange | Glycerol 3-phosphate <-> | extracellular space | - | - | -
EX_glyclt_e: Glycolate exchange | Glycolate <-> | extracellular space | - | - | -
EX_glyglygln_e | Glycine-glycine-glutamine tripeptide <-> | extracellular space | - | - | -
EX_gmp_e: GMP exchange | GMP <-> | extracellular space | - | - | -
EX_gthrd_e: Reduced glutathione exchange | Reduced glutathione <-> | extracellular space | - | - | -
EX_h2_e: H2 exchange | Hydrogen <-> | extracellular space | - | - | -
EX_h2o_e: H2O exchange | H2O <-> | extracellular space | - | - | -
EX_h2s_e: Hydrogen sulfide exchange | Hydrogen sulfide <-> | extracellular space | - | - | -
EX_h_e: H+ exchange | H+ <-> | extracellular space | - | - | -
EX_ham_e | Hydroxylamine <-> | extracellular space | - | - | -
EX_hco3_e: EX hco3 LPAREN e RPAREN | Bicarbonate <-> | extracellular space | - | - | -
EX_his__L_e: L-Histidine exchange | L-Histidine <-> | extracellular space | - | - | -
EX_hom__L_e: L-Homoserine exchange | L-Homoserine <-> | extracellular space | - | - | -
EX_hxa_e: Hexanoate (n-C6:0) exchange | Hexanoate (n-C6:0) <-> | extracellular space | - | - | -
EX_hxan_e: Hypoxanthine exchange | Hypoxanthine <-> | extracellular space | - | - | -
EX_ile__L_e: L-Isoleucine exchange | L-Isoleucine <-> | extracellular space | - | - | -
EX_isobuta_e | Isobutyric acid <-> | extracellular space | - | - | -
EX_istfrnA_e | Iron bound extracellular staphyloferrin A <-> | extracellular space | - | - | -
EX_istfrnB_e | Iron bound extracellular staphyloferrin B <-> | extracellular space | - | - | -
EX_k_e: K+ exchange | Potassium <-> | extracellular space | - | - | -
EX_lac__L_e: L-Lactate exchange | L-Lactate <-> | extracellular space | - | - | -
EX_lcts_e: Lactose exchange | Lactose <-> | extracellular space | - | - | -
EX_leu__L_e: L-Leucine exchange | L-Leucine <-> | extracellular space | - | - | -
EX_lys__L_e: L-Lysine exchange | L-Lysine <-> | extracellular space | - | - | -
EX_lysglugly_e | Lysine-glutamine-glycine tripeptide <-> | extracellular space | - | - | -
EX_mal__L_e: L-Malate exchange | L-Malate <-> | extracellular space | - | - | -
EX_malt_e: Maltose exchange | Maltose <-> | extracellular space | - | - | -
EX_malthp_e: EX malthp LPAREN e RPAREN | Maltoheptaose <-> | extracellular space | - | - | -
EX_malthx_e: Maltohexaose exchange | Maltohexaose <-> | extracellular space | - | - | -
EX_malttr_e: Maltotriose exchange | Maltotriose <-> | extracellular space | - | - | -
EX_man_e: D-Mannose exchange | D-Mannose <-> | extracellular space | - | - | -
EX_manb_e: Mannobiose (beta-1,4) exchange | Mannobiose (beta-1,4) <-> | extracellular space | - | - | -
EX_mantr_e: Mannotriose (beta-1,4) exchange | Mannotriose (beta-1,4) <-> | extracellular space | - | - | -
EX_melib_e: Melibiose exchange | Melibiose <-> | extracellular space | - | - | -
EX_meoh_e: Methanol exchange | Methanol <-> | extracellular space | - | - | -
EX_met_L_ala__L_e: Met L ala L exchange | Met L ala L C8H16N2O3S <-> | extracellular space | - | - | -
EX_met__L_e: L-Methionine exchange | L-Methionine <-> | extracellular space | - | - | -
EX_mg2_e: Mg exchange | Magnesium <-> | extracellular space | - | - | -
EX_mn2_e: Mn2+ exchange | Manganese <-> | extracellular space | - | - | -
EX_mobd_e: Molybdate exchange | Molybdate <-> | extracellular space | - | - | -
EX_mso3_e: Methanesulfonate exchange | Methanesulfonate <-> | extracellular space | - | - | -
EX_n2o_e: Nitrous oxide exchange | Nitrous oxide <-> | extracellular space | - | - | -
EX_nh4_e: Ammonia exchange | Ammonium <-> | extracellular space | - | - | -
EX_nmn_e: NMN exchange | NMN <-> | extracellular space | - | - | -
EX_no3_e: Nitrate exchange | Nitrate <-> | extracellular space | - | - | -
EX_no_e: Nitric oxide exchange | Nitric oxide <-> | extracellular space | - | - | -
EX_o2_e: O2 exchange | O2 <-> | extracellular space | - | - | -
EX_ocdcea_e: Octadecenoate (n-C18:1) exchange | Octadecenoate (n-C18:1) <-> | extracellular space | - | - | -
EX_octa_e: Octanoate (n-C8:0) exchange | Octanoate (n-C8:0) <-> | extracellular space | - | - | -
EX_orn_e: Ornithine exchange | Ornithine <-> | extracellular space | - | - | -
EX_pea_e: Phenylethyl alcohol exchange | Phenylethyl alcohol <-> | extracellular space | - | - | -
EX_phe__L_e: L-Phenylalanine exchange | L-Phenylalanine <-> | extracellular space | - | - | -
EX_pheme_e: Protoheme exchange | Protoheme <-> | extracellular space | - | - | -
EX_pi_e: Phosphate exchange | Phosphate <-> | extracellular space | - | - | -
EX_pnto__R_e: (R)-Pantothenate exchange | (R)-Pantothenate <-> | extracellular space | - | - | -
EX_ppap_e: Propanoyl phosphate exchange | Propanoyl phosphate <-> | extracellular space | - | - | -
EX_ppi_e: Diphosphate exchange | Diphosphate <-> | extracellular space | - | - | -
EX_pro__L_e: L-Proline exchange | L-Proline <-> | extracellular space | - | - | -
EX_prohisglu_e | Proline-histidine-glutamine tripeptide <-> | extracellular space | - | - | -
EX_ptrc_e: Putrescine exchange | Putrescine <-> | extracellular space | - | - | -
EX_pyovd_kt_e: Pyoverdine  P putida specific  exchange | Pyoverdine P putida specific <-> | extracellular space | - | - | -
EX_raffin_e: Raffinose exchange | Raffinose <-> | extracellular space | - | - | -
EX_rib__D_e: D-Ribose exchange | D-Ribose <-> | extracellular space | - | - | -
EX_ribflv_e: Riboflavin exchange | Riboflavin C17H20N4O6 <-> | extracellular space | - | - | -
EX_rmn_e: L-Rhamnose exchange | L-Rhamnose <-> | extracellular space | - | - | -
EX_salchs4_e: Salmochelin S4 exchange | Salmochelin-S4 <-> | extracellular space | - | - | -
EX_salchs4fe_e: Salmochelin S4 Fe III exchange | Salmochelin-S4-Fe-III <-> | extracellular space | - | - | -
EX_sbt__D_e: D-Sorbitol exchange | D-Sorbitol <-> | extracellular space | - | - | -
EX_sel_e: Selenate exchange | Selenate <-> | extracellular space | - | - | -
EX_ser__L_e: L-Serine exchange | L-Serine <-> | extracellular space | - | - | -
EX_serglugly_e | Serine-glutamine-glycine tripeptide <-> | extracellular space | - | - | -
EX_so3_e: Sulfite exchange | Sulfite <-> | extracellular space | - | - | -
EX_so4_e: Sulfate exchange | Sulfate <-> | extracellular space | - | - | -
EX_spmd_e: Spermidine exchange | Spermidine <-> | extracellular space | - | - | -
EX_stfrnA_e | Staphyloferrin A <-> | extracellular space | - | - | -
EX_stfrnB_e | Staphyloferrin B <-> | extracellular space | - | - | -
EX_succ_e: Succinate exchange | Succinate <-> | extracellular space | - | - | -
EX_sucr_e: Sucrose exchange | Sucrose <-> | extracellular space | - | - | -
EX_tartr__L_e: L-tartrate exchange | L-tartrate <-> | extracellular space | - | - | -
EX_taur_e: Taurine exchange | Taurine <-> | extracellular space | - | - | -
EX_tet_e: Tetrathionate exchange | Tetrathionate <-> | extracellular space | - | - | -
EX_tgt_e | Tagatose <-> | extracellular space | - | - | -
EX_thm_e: Thiamin exchange | Thiamin <-> | extracellular space | - | - | -
EX_thr__L_e: L-Threonine exchange | L-Threonine <-> | extracellular space | - | - | -
EX_thym_e: Thymine exchange | Thymine <-> | extracellular space | - | - | -
EX_tre_e: Trehalose exchange | Trehalose <-> | extracellular space | - | - | -
EX_trp__L_e: L-Tryptophan exchange | L-Tryptophan <-> | extracellular space | - | - | -
EX_tsul_e: Thiosulfate exchange | Thiosulfate <-> | extracellular space | - | - | -
EX_tyr__L_e: L-Tyrosine exchange | L-Tyrosine <-> | extracellular space | - | - | -
EX_uaccg_e | UDP-N-acetyl-3-O-(1-carboxyvinyl)-D-glucosamine <-> | extracellular space | - | - | -
EX_udcpdp_e: Undecaprenyl diphosphate exchange | Undecaprenyl diphosphate <-> | extracellular space | - | - | -
EX_udcpp_e: Undecaprenyl phosphate exchange | Undecaprenyl phosphate <-> | extracellular space | - | - | -
EX_val__L_e: L-Valine exchange | L-Valine <-> | extracellular space | - | - | -
EX_xyl__D_e: D-Xylose exchange | D-Xylose <-> | extracellular space | - | - | -
EX_zn2_e: Zinc exchange | Zinc <-> | extracellular space | - | - | -
ACHBS2: 2-aceto-2-hydroxybutanoate synthase | 2-(alpha-Hydroxyethyl)thiamine diphosphate + 2-Oxobutanoate -> (S)-2-Aceto-2-hydroxybutanoate + H+ + Thiamine diphosphate | cytosol | - | bin_101_peg_468 and bin_101_peg_469 | -
ACLSa_1: Pyruvate acetaldehydetransferase (decarboxylating) | 2 H+ + Pyruvate + Thiamine diphosphate -> 2-(alpha-Hydroxyethyl)thiamine diphosphate + CO2 | cytosol | - | bin_101_peg_468 and bin_101_peg_469 | -
ACLSb_1: Acetolactate synthase | 2-(alpha-Hydroxyethyl)thiamine diphosphate + Pyruvate -> (S)-2-Acetolactate + H+ + Thiamine diphosphate | cytosol | - | bin_101_peg_468 and bin_101_peg_469 | -